model_An gapfilled from CarveMe reactions (pramotec/GSMN_chlamy): Transport of unknown mechanism
Organism: an organism or community that the file does not name
4 reactions.
The model file names no subsystems; reactions are grouped by the subsystem or pathway that their identifiers have in BiGG, VMH, KEGG or MetaCyc, so a group may be only a fragment of its pathway.

1. acetamide transport, extracellular
   acetamide [extra-organism] <=> acetamide [cytosol]

2. phosphate transport, extracellular
   H+ [extra-organism] + Phosphate [extra-organism] <=> H+ [cytosol] + Phosphate [cytosol]

3. succinate transport via diffusion
   Succinate [extra-organism] <=> Succinate [cytosol]

4. Thiamine transprot (passive - red blood cell)
   Thiamine [extra-organism] <=> Thiamine [cytosol]